One subsystem of Path2Models BMID000000141910, a genome-scale metabolic model of Streptococcus mutans serotype c (strain NN2025): 16 reactions and 26 genes.
The model assigns no subsystems; reactions are grouped by the KEGG pathway of their KEGG reaction, so a group may be only a fragment of its pathway. Arrows are two-way because the pipeline did not curate directions.

1. pyruvate:pyruvate acetaldehydetransferase (decarboxylating), EC 2.2.1.6, 4.1.3.18
   H(+) + 2 pyruvate <-> CO(2) + 2-acetyllactate  (intracellular)
   Genes: SmuNN2025_0653 or SmuNN2025_1724 or SmuNN2025_1725 or MetaCyc_GH9C_706_MONOMER or MetaCyc_GH9C_1784_MONOMER or MetaCyc_GH9C_1785_MONOMER

2. 2,3-Dihydroxy-3-methylbutanoate:NADP+ oxidoreductase (isomerizing), EC 1.1.1.86
   H(+) + 2-acetyllactate + NADPH <-> NADP(+) + 2,3-dihydroxy-3-methylbutanoate  (intracellular)
   Genes: SmuNN2025_1723 or MetaCyc_GH9C_1783_MONOMER

3. 2,3-Dihydroxy-3-methylbutanoate hydro-lyase, EC 4.2.1.9
   2,3-dihydroxy-3-methylbutanoate <-> H2O + 3-methyl-2-oxobutanoate  (intracellular)
   Genes: SmuNN2025_1864 or MetaCyc_GH9C_1942_MONOMER

4. L-Valine:2-oxoglutarate aminotransferase, EC 2.6.1.42, 2.6.1.6
   3-methyl-2-oxobutanoate + L-glutamate <-> L-valine zwitterion + 2-oxoglutarate  (intracellular)
   Genes: SmuNN2025_0846 or SmuNN2025_0309 or MetaCyc_GH9C_900_MONOMER

5. (R)-Pantoate:NADP+ 2-oxidoreductase, EC 1.1.1.169
   H(+) + NADPH + 2-dehydropantoate <-> NADP(+) + (R)-pantoate  (intracellular)
   Genes: SmuNN2025_1671

6. N-[(R)-4'-Phosphopantothenoyl]-L-cysteine carboxy-lyase, EC 4.1.1.36
   H(+) + N-[(R)-4-phosphonatopantothenoyl]-L-cysteinate <-> CO(2) + D-pantetheine 4'-phosphate  (intracellular)
   Genes: SmuNN2025_0961 or MetaCyc_GH9C_1018_MONOMER

7. ATP:pantothenate 4'-phosphotransferase, EC 2.7.1.33, 2.7.1.34
   H(+) + D-pantetheine 4'-phosphate + ADP <-> pantetheine + ATP  (intracellular)
   Genes: SmuNN2025_0915

8. ATP:pantetheine-4'-phosphate adenylyltransferase, EC 2.7.7.3
   H(+) + ATP + D-pantetheine 4'-phosphate <-> diphosphate(3-) + 3'-dephospho-CoA(2-)  (intracellular)
   Genes: SmuNN2025_1452 or MetaCyc_GH9C_1509_MONOMER

9. ATP:dephospho-CoA 3'-phosphotransferase, EC 2.7.1.24
   H(+) + CoA + ADP <-> ATP + 3'-dephospho-CoA(2-)  (intracellular)
   Genes: SmuNN2025_0502 or MetaCyc_GH9C_555_MONOMER

10. Dephospho-CoA nucleotidohydrolase, EC 3.6.1.9
   H2O + 3'-dephospho-CoA(2-) <-> 2 H(+) + AMP + D-pantetheine 4'-phosphate  (intracellular)
   Genes: SmuNN2025_1452

11. [Acyl-carrier-protein] 4'-pantetheine-phosphohydrolase, EC 3.1.4.14
   H2O + holo-[acyl-carrier protein] <-> apo-[acyl-carrier protein] + D-pantetheine 4'-phosphate  (intracellular)

12. CoA:apo-[acyl-carrier-protein] pantetheinephosphotransferase, EC 2.7.8.-, 2.7.8.7
   CoA + apo-[acyl-carrier protein] <-> adenosine 3',5'-bisphosphate + holo-[acyl-carrier protein]  (intracellular)
   Genes: SmuNN2025_0302 or SmuNN2025_1649 or MetaCyc_GH9C_330_MONOMER

13. (R)-4'-Phosphopantothenate:L-cysteine ligase, EC 6.3.2.5
   H(+) + diphosphate(3-) + AMP + N-[(R)-4-phosphonatopantothenoyl]-L-cysteinate <-> ATP + (R)-4'-phosphopantothenate + L-cysteine zwitterion  (intracellular)
   Genes: SmuNN2025_0962

14. (R)-4'-Phosphopantothenate:L-cysteine ligase, EC 6.3.2.5
   (R)-4'-phosphopantothenate + L-cysteine zwitterion + CTP(3-) <-> H(+) + diphosphate(3-) + CMP + N-[(R)-4-phosphonatopantothenoyl]-L-cysteinate  (intracellular)
   Genes: SmuNN2025_0962

15. ATP:pantothenate 4'-phosphotransferase, EC 2.7.1.33
   H(+) + N-[(R)-4-phosphonatopantothenoyl]-L-cysteinate + ADP <-> ATP + N-[(R)-pantothenoyl]-L-cysteinate  (intracellular)
   Genes: SmuNN2025_0915

16. ATP:pantothenate 4'-phosphotransferase, EC 2.7.1.33
   H(+) + (R)-4'-phosphopantothenate + ADP <-> ATP + (R)-pantothenate  (intracellular)
   Genes: SmuNN2025_0915 or MetaCyc_GH9C_972_MONOMER

Subsystem: Pantothenate and CoA biosynthesis